One subsystem of KBase model GCF_000023325.1, a genome-scale metabolic model of Kosmotoga olearia TBF 19.5.1: 7 reactions and 4 genes.
The model file names no subsystems; reactions are grouped by the subsystem or pathway that their identifiers have in BiGG, VMH, KEGG or MetaCyc, so a group may be only a fragment of its pathway.

- NADP + 5-10-Methylenetetrahydrofolate <-> NADPH + 5-10-Methenyltetrahydrofolate in the cytosol. 5,10-methylenetetrahydrofolate:NADP+ oxidoreductase (EC 1.5.1.5), encoded by KOLE_RS10680.
- H2O + 5-10-Methenyltetrahydrofolate <-> H+ + 10-Formyltetrahydrofolate in the cytosol. 5,10-Methenyltetrahydrofolate 5-hydrolase(decyclizing) (EC 3.5.4.9), encoded by KOLE_RS10685 or KOLE_RS10680.
- ATP + Formate + Tetrahydrofolate <-> ADP + Phosphate + 10-Formyltetrahydrofolate in the cytosol. Formate:tetrahydrofolate ligase (ADP-forming) (EC 6.3.4.3), encoded by KOLE_RS10685.
- NH3 + 5-10-Methenyltetrahydrofolate -> 2 H+ + 5-Formiminotetrahydrofolate in the cytosol. 5-Formiminotetrahydrofolate ammonia-lyase (cyclizing) (EC 4.3.1.4), encoded by KOLE_RS08525.
- NADP + Tetrahydrofolate <-> NADPH + H+ + Dihydrofolate in the cytosol. 5,6,7,8-Tetrahydrofolate:NADP+ oxidoreductase (EC 1.5.1.3), encoded by KOLE_RS10285.
- NADP + Dihydrofolate <-> NADPH + H+ + Folate in the cytosol. Dihydrofolate:NADP+ oxidoreductase (EC 1.5.1.3), encoded by KOLE_RS10285.
- NADH + H+ + 5-10-Methylenetetrahydrofolate -> NAD + 5-Methyltetrahydrofolate in the cytosol. 5-methyltetrahydrofolate:NAD+ oxidoreductase (EC 1.5.1.20), no gene assigned.

Subsystem: One carbon pool by folate